Nitrogen metabolism in Staphylococcus lugdunensis HKU09 01
Subsystem of EMBL GEMs Staphylococcus lugdunensis HKU09 01, a genome-scale metabolic model of Staphylococcus lugdunensis HKU09 01. It holds 4 reactions and 3 genes.
The model file names no subsystems; reactions are grouped by the subsystem or pathway that their identifiers have in BiGG, VMH, KEGG or MetaCyc, so a group may be only a fragment of its pathway.

1. Nitric oxide dioxygenase, EC 1.14.12.17
   NADH + 2 Nitric oxide + 2 O2 => H+ + NAD+ + 2 Nitrate  (cytosol)
   Genes: WP_002478385.1

2. Nitric oxide dioxygenase, EC 1.14.12.17
   NADPH + 2 Nitric oxide + 2 O2 => H+ + NADP+ + 2 Nitrate  (cytosol)
   Genes: WP_002478385.1

3. Nitrite reductase (NADH)
   4 H+ + 3 NADH + Nitrite => H2O + 3 NAD+ + Ammonium hydroxide  (cytosol)
   Genes: nirD [WP_002460283_1] and WP_002478706.1

4. Nitrite reductase (NADPH), EC 1.7.1.4
   4 H+ + 3 NADPH + Nitrite => H2O + 3 NADP+ + Ammonium hydroxide  (cytosol)
   Genes: nirD [WP_002460283_1] and WP_002478706.1